SRR9275336.asm1 (Gibbons-Lab/2021_microbiome_course_data): genome-scale metabolic model of an organism or community that the file does not name
File SRR9275336.asm1.xml.gz in the GitHub repository Gibbons-Lab/2021_microbiome_course_data.
Description: This model was built with CarveMe version 1.5.1

The model has 2256 reactions, 1452 metabolites and 546 genes. Metabolites by compartment: cytosol 998, extracellular space 235, periplasm 219.
The model file names no subsystems; reactions are grouped by the subsystem or pathway that their identifiers have in BiGG, VMH, KEGG or MetaCyc, so a group may be only a fragment of its pathway.

Subsystems (reactions, genes):
- Exchange and demand reactions: 234, 0
- Transport, Inner Membrane: 204, 97
- Transport: 166, 105
- Alternate Carbon Metabolism: 103, 76
- Cofactor and Prosthetic Group Biosynthesis: 102, 71
- Glycerophospholipid metabolism: 94, 9
- Nucleotide Salvage Pathway: 84, 45
- Transport, Outer Membrane Porin: 78, 1
- PHAs Metabolism: 73, 1
- Fatty Acid Metabolism: 66, 12
- Cell Envelope Biosynthesis: 48, 23
- Reactions with no subsystem: 47, 30
- Transport, extracellular: 45, 29
- Inorganic Ion Transport and Metabolism: 45, 34
- Amino Acid Metabolism: 40, 24
- Membrane Lipid Metabolism: 33, 4
- Arginine and proline metabolism: 31, 20
- Cholesterol degradation: 29, 2
- Purine and Pyrimidine Biosynthesis: 28, 32
- Methionine Metabolism: 28, 20
- Glycolysis / Gluconeogenesis: 24, 25
- Tyrosine, Tryptophan, and Phenylalanine Metabolism: 22, 24
- Transport, Outer Membrane: 20, 0
- Valine, leucine, and isoleucine metabolism: 20, 16
- Cofactor and Prosthetic Group Metabolism: 18, 16
- Amino acids and related molecules: 17, 10
- Threonine and Lysine Metabolism: 16, 19
- Butanoate metabolism: 15, 9
- Histidine metabolism: 15, 14
- Pentose phosphate pathway: 14, 12
- Murein Recycling: 13, 8
- Cysteine Metabolism: 13, 13
- Citric Acid Cycle: 13, 16
- Nucleotide Metabolism: 13, 14
- Oxidative Phosphorylation: 13, 18
- Starch and sucrose metabolism: 13, 12
- Folate Metabolism: 13, 13
- Pyruvate metabolism: 12, 15
- Purine metabolism: 12, 9
- ATP-driven transport: 12, 15
- Alternate Carbon and Nitrogen source, Amines and Polyamines Metabolism: 12, 1
- Glycine and Serine Metabolism: 10, 15
- Xenobiotic tolerance: 10, 1
- Carbohydrates and related molecules: 9, 5
- Polyprenyl Metabolism: 8, 3
- Metabolite Repair: 8, 1
- Nucleotides and nucleic acids: 8, 3
- Pentose and glucuronate interconversions: 7, 3
- Alanine and Aspartate Metabolism: 7, 12
- Glycine, serine and threonine metabolism: 7, 8
- Fatty acid activation: 7, 6
- Lipid Metabolism: 7, 3
- Glutamate metabolism: 7, 12
- Transport, ABC system: 6, 9
- Fructose and mannose metabolism: 6, 6
- Murein Biosynthesis: 6, 4
- Nitrogen metabolism: 6, 3
- Pyrimidine metabolism: 6, 4
- Valine, leucine and isoleucine degradation: 6, 4
- Iron uptake and metabolism: 6, 2
- Transport of unknown mechanism: 5, 0
- Redox Metabolism: 5, 5
- Aromatic Compound degradation: 5, 2
- Folate biosynthesis: 5, 3
- Secondary transporters: 5, 3
- Fatty Acid Degradation: 4, 7
- Selenoamino acid metabolism: 4, 2
- Nucleotides: 4, 1
- Thiamine metabolism: 4, 2
- Methylglyoxal Metabolism: 4, 8
- Transport, solvent extrusion: 4, 2
- Glyoxylate and dicarboxylate metabolism: 4, 4
- Glyoxylate Metabolism: 4, 3
- Sterol Biosynthesis: 4, 1
- Fatty acid synthesis: 4, 1
- Xylan Metabolism: 4, 2
- Vitamins and Cofactor Biosynthesis: 4, 1
- Anaplerotic Reactions: 4, 5
- Central Metabolism: 3, 3
- Alanine, aspartate and glutamate metabolism: 3, 2
- Lysine metabolism: 3, 4
- Amino acid metabolism: Valine, Leucine and Isoleucine biosynthesis: 3, 3
- Riboflavin metabolism: 3, 2
- Purine metabolism (De novo): 3, 4
- Tryptophan metabolism: 3, 5
- Sulfur metabolism: 3, 1
- Nicotinate and nicotinamide metabolism: 3, 2
- NAD Metabolism: 3, 2
- Phosphate and sulfur: 3, 0
- PEP-dependent transporter: 3, 2
- Galactose metabolism: 3, 2
- Carbohydrate Metabolism: 3, 1
- Cell Wall/Membrane/Envelope Metabolism: 3, 2
- Ubiquinone and other terpenoid-quinone biosynthesis: 2, 0
- Lysine biosynthesis: 2, 2
- Stickland Reaction: 2, 2
- Glycerolipid metabolism: 2, 6
- Lysine degradation: 2, 0
- Other Amino Acid Metabolism: 2, 4
- One carbon pool by folate: 2, 1
- Alternate Carbon, Ascorbate and Aldarate Metabolism: 2, 1
- Cholesterol metabolism: 2, 2
- Glucan Metabolism: 2, 2
- Calvin cycle/Pentose phosphate pathway: 2, 1
- Lipids: 2, 1
- Mannan Metabolism: 2, 0
- Terpenoid backbone biosynthesis: 2, 1
- Inositol phosphate metabolism: 2, 1
- Propanoate metabolism: 2, 2
- Mannitol Metabolism: 2, 1
- Channel-type facilitator: 2, 1
- Biomass and maintenance functions: 2, 1
- Vitamin B6 metabolism: 2, 1
- TCA cycle: 2, 3
- Gluconeogenesis: 2, 1
- Phosphonate and phosphate metabolism: 2, 1
- Inorganic polyphosphates metabolism: 2, 1
- Aminosugar metabolism: 2, 3
- Pantothenate and CoA biosynthesis: 1, 0
- Aromatic Compounds Degradation, B Ketoadipate pathway: 1, 0
- Benzoate degradation: 1, 0
- Urea cycle and metabolism of amino groups: 1, 1
- Aromatic Acid Breakdown: 1, 1
- Aminosugars metabolism: 1, 1
- Alternate Carbon, Butanediol Metabolism: 1, 1
- Pyruvate Met: 1, 1
- aminophosphonate metabolism: 1, 0
- Coenzymes and prosthetic groups: 1, 1
- Amino acid metabolism: Cysteine and Methionine metabolism: 1, 1
- IMP Biosynthesis: 1, 2
- Ubiquinone Biosynthesis: 1, 0
- Phenylalanine, tyrosine and tryptophan biosynthesis: 1, 2
- beta-Alanine metabolism: 1, 1
- Cofactor and Prosthetic Group Biosynthesis, Pantothenate and CoA Biosynthesis: 1, 1
- Alternate Carbon and Nitrogen source, Dipeptide Metabolism: 1, 1
- Cell Envelope Biosynthesis, Cellulose Metabolism: 1, 1
- Other function: 1, 1
- Carbon metabolism: 1, 0
- Alternate Carbon and Nitrogen source, Ectoine Metabolism: 1, 1
- Alternate Carbon and Nitrogen source, D Amino acids Metabolism: 1, 0
- Pyrimidine catabolism: 1, 2
- Methionine Salvage: 1, 0
- Membrane bioenergetics: 1, 0
- Energy Production and Conversion: 1, 1
- Glutathione metabolism: 1, 1
- Hydrogen production: 1, 0
- Phenylacetyl-CoA pathway: 1, 1
- Sulfite metabolism: 1, 0
- Aromatic Compounds Degradation, Toluene Pathway: 1, 0
- Citrate cycle (TCA cycle): 1, 1
- Fatty acid elongation: 1, 1
- L-alpha-aminoadipic acid (L-AAA) biosynthesis: 1, 0
- Laminarine Metabolism: 1, 2
- Other: 1, 0
- NO3 transport: 1, 0
- Nitrite metabolism: 1, 1
- ORN transport: 1, 1
- Phenylalanine metabolism: 1, 0
- Aromatic Compounds Degradation, Phenylacetyl CoA Catabolom: 1, 0
- Pyruvate metabolism/TCA Reactions: 1, 1
- Translation: 1, 2
- Raffinose Metabolism: 1, 1
- Alternate Carbon source: 1, 1
- Oxidoreduction of electron transfer metabolites: 1, 1
- MAL transport: 1, 0
- Thiamin Biosynthesis: 1, 1
- Peptidoglycan Metabolism: 1, 1

Biomass reaction Biomass reaction: 0.000223 10-Formyltetrahydrofolate + 0.513689 L-Alanine + 0.000223 S-Adenosyl-L-methionine + 0.295792 L-Arginine + 0.241055 L-Asparagine + 0.241055 L-Aspartate + 54.1248 ATP + 0.005205 Calcium + 0.005205 Chloride + 0.000576 Coenzyme A + 0.0001 Co2+ + 0.133508 CTP + 0.000709 Copper + 0.09158 L-Cysteine + 0.026166 DATP + 0.027017 DCTP + 0.027017 DGTP + 0.026166 DTTP + 0.000223 Flavin adenine dinucleotide oxidized + 0.006715 Fe2+ + 0.007808 Iron (Fe3+) + 0.26316 L-Glutamine + 0.26316 L-Glutamate + 0.612638 Glycine + 0.215096 GTP + 48.6015 H2O + 0.094738 L-Histidine + 0.290529 L-Isoleucine + 0.195193 Potassium + 0.450531 L-Leucine + 0.343161 L-Lysine + 0.153686 L-Methionine + 0.008675 Magnesium + 0.000223 5,10-Methylenetetrahydrofolate + 0.000691 Manganese + 0.0001 Menaquinol 8 + 0.001831 Nicotinamide adenine dinucleotide + 0.000447 Nicotinamide adenine dinucleotide phosphate + 0.185265 L-Phenylalanine + 0.221055 L-Proline + 0.000223 Pyridoxal 5'-phosphate + 0.000223 Riboflavin C17H20N4O6 + 0.215792 L-Serine + 0.004338 Sulfate + 0.000223 5,6,7,8-Tetrahydrofolate + 0.000223 Thiamine diphosphate + 0.253687 L-Threonine + 0.056843 L-Tryptophan + 0.137896 L-Tyrosine + 0.1 Undecaprenyl-diphospho-N-acetylmuramoyl-(N-acetylglucosamine)-L-ala-D-glu-meso-2,6-diaminopimeloyl-D-ala-D-ala + 0.144104 UTP + 0.423162 L-Valine + 0.000341 Zinc => 53.95 ADP + 53.95 H+ + 53.9457 Phosphate + 0.773903 Diphosphate